B_producta (DriesClose/Validation-PaRMMoSaHN): gondoate biosynthesis (anaerobic)
Organism: an organism or community that the file does not name
56 reactions and 8 genes.

1. Dodecanoyl-[acyl-carrier protein]:malonyl-CoA C-acyltransferase(decarboxylating, oxoacyl- and enoyl-reducing) (rxn05324_c0), EC 1.3.1.9
   H+ + NADH + (2E)-Dodecenoyl-[acp] => NAD + Dodecanoyl-ACP  (cytosol)
   Genes: OCPOBL_12825 or OCPOBL_15085 or OCPOBL_27065

2. dodecanoyl-[acyl-carrier-protein]:malonyl-[acyl-carrier-protein] C-acyltransferase (decarboxylating) (rxn05345_c0), EC 2.3.1.179, 2.3.1.41
   H+ + Dodecanoyl-ACP + Malonyl-acyl-carrierprotein- => CO2 + 3-oxotetradecanoyl-acp + ACP  (cytosol)
   Genes: OCPOBL_03330 or OCPOBL_12785 or OCPOBL_15085 or OCPOBL_27065

3. (3R)-3-Hydroxytetradecanoyl-[acyl-carrier-protein]:NADP+ oxidoreductase (rxn05342_c0), EC 2.3.1.86
   NADP + HMA <=> H+ + NADPH + 3-oxotetradecanoyl-acp  (cytosol)
   Genes: OCPOBL_15085 or OCPOBL_15240 or OCPOBL_21570 or OCPOBL_27065

4. (3R)-3-Hydroxybutanoyl-[acyl-carrier-protein] hydro-lyase (rxn05329_c0), EC 4.2.1.59, 4.2.1.58, 4.2.1.60, 4.2.1.61
   (R)-3-Hydroxybutanoyl-[acyl-carrier protein] => H2O + But-2-enoyl-[acyl-carrier protein]  (cytosol)
   Genes: OCPOBL_03340

5. Butyryl-[acyl-carrier protein]:malonyl-CoA C-acyltransferase(decarboxylating, oxoacyl- and enoyl-reducing) (rxn05322_c0), EC 1.3.1.9
   H+ + NADH + But-2-enoyl-[acyl-carrier protein] => NAD + Butyryl-ACP  (cytosol)
   Genes: OCPOBL_12825 or OCPOBL_15085 or OCPOBL_27065

6. butyryl-[acyl-carrier protein]:malonyl-[acyl-carrier-protein] C-acyltransferase (decarboxylating) (rxn05346_c0), EC 2.3.1.179, 2.3.1.41
   H+ + Butyryl-ACP + Malonyl-acyl-carrierprotein- => CO2 + 3-Oxohexanoyl-[acp] + ACP  (cytosol)
   Genes: OCPOBL_03330 or OCPOBL_12785 or OCPOBL_15085 or OCPOBL_27065

7. (3R)-3-Hydroxyhexanoyl-[acyl-carrier-protein]:NADP+ oxidoreductase (rxn05337_c0), EC 2.3.1.86
   NADP + D-3-Hydroxyhexanoyl-[acp] <=> H+ + NADPH + 3-Oxohexanoyl-[acp]  (cytosol)
   Genes: OCPOBL_15085 or OCPOBL_15240 or OCPOBL_21570 or OCPOBL_27065

8. 3-hydroxyacyl-[acyl-carrier-protein] dehydratase (n-C4:0) (rxn07981_c0), EC 4.2.1.59, 4.2.1.58, 4.2.1.60, 4.2.1.61
   (R)-3-Hydroxyacyl-[acyl-carrier protein] <=> H2O + But-2-enoyl-[acyl-carrier protein]  (cytosol)
   Genes: OCPOBL_03340

9. (3R)-3-Hydroxybutanoyl-[acyl-carrier-protein] hydro-lyase (rxn05330_c0), EC 2.3.1.86
   D-3-Hydroxyhexanoyl-[acp] <=> H2O + (2E)-Hexenoyl-[acp]  (cytosol)
   Genes: OCPOBL_03340 or OCPOBL_15085 or OCPOBL_27065

10. Hexanoyl-[acyl-carrier protein]:malonyl-CoA C-acyltransferase(decarboxylating, oxoacyl- and enoyl-reducing) (rxn05326_c0), EC 1.3.1.9
   H+ + NADH + (2E)-Hexenoyl-[acp] => NAD + Hexanoyl-ACP  (cytosol)
   Genes: OCPOBL_12825 or OCPOBL_15085 or OCPOBL_27065

11. hexanoyl-[acyl-carrier protein]:malonyl-[acyl-carrier-protein] C-acyltransferase (decarboxylating) (rxn05350_c0), EC 2.3.1.179, 2.3.1.41
   H+ + Hexanoyl-ACP + Malonyl-acyl-carrierprotein- => CO2 + 3-oxooctanoyl-acp + ACP  (cytosol)
   Genes: OCPOBL_03330 or OCPOBL_12785 or OCPOBL_15085 or OCPOBL_27065

12. (3R)-3-Hydroxyoctanoyl-[acyl-carrier-protein]:NADP+ oxidoreductase (rxn05341_c0), EC 2.3.1.86
   NADP + (R)-3-Hydroxyoctanoyl-[acyl-carrier protein] <=> H+ + NADPH + 3-oxooctanoyl-acp  (cytosol)
   Genes: OCPOBL_15085 or OCPOBL_15240 or OCPOBL_21570 or OCPOBL_27065

13. (3R)-3-Hydroxypalmitoyl-[acyl-carrier-protein] hydro-lyase (rxn05332_c0), EC 2.3.1.86
   R-3-hydroxypalmitoyl-acyl-carrierprotein- <=> H2O + (2E)-Hexadecenoyl-[acp]  (cytosol)
   Genes: OCPOBL_03340 or OCPOBL_15085 or OCPOBL_27065

14. Hexadecanoyl-[acyl-carrier protein]:malonyl-CoA C-acyltransferase(decarboxylating, oxoacyl- and enoyl-reducing) (rxn05328_c0), EC 1.3.1.9
   H+ + NADH + (2E)-Hexadecenoyl-[acp] => NAD + hexadecanoyl-acp  (cytosol)
   Genes: OCPOBL_12825 or OCPOBL_15085 or OCPOBL_27065

15. trans hexadecenoyl-[acp] reductase (rxn08392_c0), EC 1.3.1.9
   H+ + NADH + (2E)-Hexadecenoyl-[acp] => NAD + Palmitoyl-ACP  (cytosol)
   Genes: OCPOBL_12825

16. 3-oxoacyl-[acyl-carrier-protein] synthase (n-C18:0) (rxn08001_c0), EC 2.3.1.179, 2.3.1.41
   H+ + Malonyl-acyl-carrierprotein- + Palmitoyl-ACP => CO2 + ACP + 3-Oxooctadecanoyl-[acyl-carrier protein]  (cytosol)
   Genes: OCPOBL_03330

17. 3-oxoacyl-[acyl-carrier-protein] reductase (n-C18:0) (rxn07992_c0), EC 1.1.1.100
   H+ + NADPH + 3-Oxooctadecanoyl-[acyl-carrier protein] <=> NADP + R-3-Hydroxyoctadecanoyl-acyl-carrierprotein-  (cytosol)
   Genes: OCPOBL_15240 or OCPOBL_21570

18. 3-hydroxyacyl-[acyl-carrier-protein] dehydratase (n-C18:0) (rxn07979_c0), EC 4.2.1.59, 4.2.1.58, 4.2.1.60, 4.2.1.61
   R-3-Hydroxyoctadecanoyl-acyl-carrierprotein- => H2O + trans-octadec-2-enoyl-[acyl-carrier protein]  (cytosol)
   Genes: OCPOBL_03340

19. (3R)-3-Hydroxybutanoyl-[acyl-carrier-protein] hydro-lyase (rxn05334_c0), EC 2.3.1.86
   (R)-3-Hydroxyoctanoyl-[acyl-carrier protein] => H2O + (2E)-Octenoyl-[acp]  (cytosol)
   Genes: OCPOBL_03340 or OCPOBL_15085 or OCPOBL_27065

20. Octanoyl-[acyl-carrier protein]:malonyl-CoA C-acyltransferase(decarboxylating, oxoacyl- and enoyl-reducing) (rxn05325_c0), EC 1.3.1.9
   H+ + NADH + (2E)-Octenoyl-[acp] => NAD + Octanoyl-ACP  (cytosol)
   Genes: OCPOBL_12825 or OCPOBL_15085 or OCPOBL_27065

21. Octanoyl-[acyl-carrier protein]:malonyl-[acyl-carrier-protein] C-acyltransferase (decarboxylating) (rxn05343_c0), EC 2.3.1.179, 2.3.1.41
   H+ + Octanoyl-ACP + Malonyl-acyl-carrierprotein- => CO2 + 3-oxodecanoyl-acp + ACP  (cytosol)
   Genes: OCPOBL_03330 or OCPOBL_12785 or OCPOBL_15085 or OCPOBL_27065

22. (3R)-3-Hydroxydecanoyl-[acyl-carrier-protein]:NADP+ oxidoreductase (rxn05338_c0), EC 2.3.1.86
   H+ + NADPH + 3-oxodecanoyl-acp => NADP + (R)-3-Hydroxydecanoyl-[acyl-carrier protein]  (cytosol)
   Genes: OCPOBL_15085 or OCPOBL_15240 or OCPOBL_21570 or OCPOBL_27065

23. (3R)-3-Hydroxybutanoyl-[acyl-carrier-protein] hydro-lyase (rxn05333_c0), EC 2.3.1.86
   (R)-3-Hydroxydecanoyl-[acyl-carrier protein] <=> H2O + (2E)-Decenoyl-[acp]  (cytosol)
   Genes: OCPOBL_03340 or OCPOBL_15085 or OCPOBL_27065

24. Decanoyl-[acyl-carrier protein]:malonyl-CoA C-acyltransferase(decarboxylating, oxoacyl- and enoyl-reducing) (rxn05327_c0), EC 1.3.1.9
   H+ + NADH + (2E)-Decenoyl-[acp] => NAD + Decanoyl-ACP  (cytosol)
   Genes: OCPOBL_12825 or OCPOBL_15085 or OCPOBL_27065

25. Decanoyl-[acyl-carrier protein]:malonyl-[acyl-carrier-protein] C-acyltransferase (decarboxylating) (rxn05348_c0), EC 2.3.1.179, 2.3.1.41
   H+ + Decanoyl-ACP + Malonyl-acyl-carrierprotein- => CO2 + 3-oxododecanoyl-acp + ACP  (cytosol)
   Genes: OCPOBL_03330 or OCPOBL_12785 or OCPOBL_15085 or OCPOBL_27065

26. (3R)-3-Hydroxydodecanoyl-[acyl-carrier-protein]:NADP+ oxidoreductase (rxn05340_c0), EC 2.3.1.86
   NADP + D-3-Hydroxydodecanoyl-[acp] <=> H+ + NADPH + 3-oxododecanoyl-acp  (cytosol)
   Genes: OCPOBL_15085 or OCPOBL_15240 or OCPOBL_21570 or OCPOBL_27065

27. (3R)-3-Hydroxypalmitoyl-[acyl-carrier-protein] hydro-lyase (rxn05335_c0), EC 2.3.1.86
   HMA <=> H2O + (2E)-Tetradecenoyl-[acp]  (cytosol)
   Genes: OCPOBL_03340 or OCPOBL_15085 or OCPOBL_27065

28. Tetradecanoyl-[acyl-carrier protein]:malonyl-CoA C-acyltransferase(decarboxylating, oxoacyl- and enoyl-reducing) (rxn05323_c0), EC 1.3.1.9
   H+ + NADH + (2E)-Tetradecenoyl-[acp] => NAD + Myristoyl-ACP  (cytosol)
   Genes: OCPOBL_12825 or OCPOBL_15085 or OCPOBL_27065

29. Tetradecanoyl-[acyl-carrier protein]:malonyl-[acyl-carrier-protein] C-acyltransferase (decarboxylating) (rxn05344_c0), EC 2.3.1.179, 2.3.1.41
   H+ + Myristoyl-ACP + Malonyl-acyl-carrierprotein- => CO2 + 3-oxohexadecanoyl-acp + ACP  (cytosol)
   Genes: OCPOBL_03330 or OCPOBL_12785 or OCPOBL_15085 or OCPOBL_27065

30. (3R)-3-Hydroxypalmitoyl-[acyl-carrier-protein]:NADP+ oxidoreductase (rxn05336_c0), EC 2.3.1.86
   NADP + R-3-hydroxypalmitoyl-acyl-carrierprotein- <=> H+ + NADPH + 3-oxohexadecanoyl-acp  (cytosol)
   Genes: OCPOBL_15085 or OCPOBL_15240 or OCPOBL_21570 or OCPOBL_27065

31. (3R)-3-Hydroxybutanoyl-[acyl-carrier protein]:NADP+ oxidoreductase (rxn05339_c0), EC 2.3.1.86
   NADP + (R)-3-Hydroxybutanoyl-[acyl-carrier protein] <=> H+ + NADPH + Acetoacetyl-ACP  (cytosol)
   Genes: OCPOBL_15085 or OCPOBL_15240 or OCPOBL_21570 or OCPOBL_27065

32. Acyl-[acyl-carrier-protein]:malonyl-[acyl-carrier-protein] C-acyltransferase (decarboxylating) (rxn05347_c0), EC 2.3.1.179, 2.3.1.41
   H+ + Malonyl-acyl-carrierprotein- + Acetyl-ACP => CO2 + Acetoacetyl-ACP + ACP  (cytosol)
   Genes: OCPOBL_03330 or OCPOBL_12785 or OCPOBL_15085 or OCPOBL_27065

33. acyl-[acyl-carrier-protein]:NAD+ oxidoreductase (rxn05994_c0), EC 1.3.1.9
   H+ + NADH + trans-2,3-Dehydroacyl-[acyl-carrier protein] => NAD + Acyl-[acyl-carrier protein]  (cytosol)
   Genes: OCPOBL_12825

34. (3R)-3-Hydroxypalmitoyl-[acyl-carrier protein] hydro-lyase (rxn06698_c0), EC 4.2.1.59, 4.2.1.58, 4.2.1.60, 4.2.1.61
   R-3-hydroxypalmitoyl-acyl-carrierprotein- <=> H2O + 2-Hexadecenoyl-[acyl-carrier protein]  (cytosol)
   Genes: OCPOBL_03340

35. rxn07579 (rxn07579_c0), EC 1.3.1.9
   H+ + NADH + (2E)-Octadecenoyl-[acp] => NAD + Stearoyl-[acyl-carrier protein]  (cytosol)
   Genes: OCPOBL_12825

36. 3-oxoacyl-[acyl-carrier-protein] synthase (n-C12:1) (rxn07997_c0), EC 2.3.1.179, 2.3.1.41
   H+ + Malonyl-acyl-carrierprotein- + cis-dec-3-enoyl-[acyl-carrier protein] => CO2 + ACP + 3-oxo-cis-dodec-5-enoyl-[acyl-carrier protein]  (cytosol)
   Genes: OCPOBL_03330

37. 3-oxoacyl-[acyl-carrier-protein] reductase (n-C12:1) (rxn07987_c0), EC 1.1.1.100
   H+ + NADPH + 3-oxo-cis-dodec-5-enoyl-[acyl-carrier protein] <=> NADP + (R)-3-hydroxy-cis-dodec-5-enoyl-[acyl-carrier protein]  (cytosol)
   Genes: OCPOBL_15240 or OCPOBL_21570

38. 3-hydroxyacyl-[acyl-carrier-protein] dehydratase (n-C12:1) (rxn07976_c0), EC 4.2.1.59, 4.2.1.58, 4.2.1.60, 4.2.1.61
   (R)-3-hydroxy-cis-dodec-5-enoyl-[acyl-carrier protein] => H2O + trans-3-cis-5-dodecenoyl-[acyl-carrier protein]  (cytosol)
   Genes: OCPOBL_03340

39. enoyl-[acyl-carrier-protein] reductase (NADH) (n-C12:1) (rxn08386_c0), EC 1.3.1.9
   H+ + NADH + trans-3-cis-5-dodecenoyl-[acyl-carrier protein] <=> NAD + cis-dodec-5-enoyl-[acyl-carrier protein]  (cytosol)
   Genes: OCPOBL_12825

40. 3-oxoacyl-[acyl-carrier-protein] synthase (n-C14:1) (rxn07998_c0), EC 2.3.1.179, 2.3.1.41
   H+ + Malonyl-acyl-carrierprotein- + cis-dodec-5-enoyl-[acyl-carrier protein] => CO2 + ACP + 3-oxo-cis-myristol-7-eoyl-[acyl-carrier protein]  (cytosol)
   Genes: OCPOBL_03330

41. 3-oxoacyl-[acyl-carrier-protein] reductase (n-C14:1) (rxn07989_c0), EC 1.1.1.100
   H+ + NADPH + 3-oxo-cis-myristol-7-eoyl-[acyl-carrier protein] <=> NADP + (R)-3-hydroxy-cis-myristol-7-eoyl-[acyl-carrier protein]  (cytosol)
   Genes: OCPOBL_15240 or OCPOBL_21570

42. 3-hydroxyacyl-[acyl-carrier-protein] dehydratase (n-C14:1) (rxn07977_c0), EC 4.2.1.59, 4.2.1.58, 4.2.1.60, 4.2.1.61
   (R)-3-hydroxy-cis-myristol-7-eoyl-[acyl-carrier protein] => H2O + trans-3-cis-7-myristoleoyl-[acyl-carrier protein]  (cytosol)
   Genes: OCPOBL_03340

43. enoyl-[acyl-carrier-protein] reductase (NADH) (n-C14:1) (rxn08390_c0), EC 1.3.1.9
   H+ + NADH + trans-3-cis-7-myristoleoyl-[acyl-carrier protein] <=> NAD + Tetradecenoyl-ACP  (cytosol)
   Genes: OCPOBL_12825

44. 3-oxoacyl-[acyl-carrier-protein] synthase (n-C16:1) (rxn08000_c0), EC 2.3.1.179, 2.3.1.41
   H+ + Malonyl-acyl-carrierprotein- + Tetradecenoyl-ACP => CO2 + ACP + 3-oxo-cis-palm-9-eoyl-[acyl-carrier protein]  (cytosol)
   Genes: OCPOBL_03330

45. 3-oxoacyl-[acyl-carrier-protein] reductase (n-C16:1) (rxn07991_c0), EC 1.1.1.100
   H+ + NADPH + 3-oxo-cis-palm-9-eoyl-[acyl-carrier protein] <=> NADP + (R)-3-hydroxy-cis-palm-9-eoyl-[acyl-carrier protein]  (cytosol)
   Genes: OCPOBL_15240 or OCPOBL_21570

46. 3-hydroxyacyl-[acyl-carrier-protein] dehydratase (n-C16:1) (rxn07978_c0), EC 4.2.1.59, 4.2.1.58, 4.2.1.60, 4.2.1.61
   (R)-3-hydroxy-cis-palm-9-eoyl-[acyl-carrier protein] => H2O + trans-3-cis-9-palmitoleoyl-[acyl-carrier protein]  (cytosol)
   Genes: OCPOBL_03340

47. enoyl-[acyl-carrier-protein] reductase (NADH) (n-C16:1) (rxn08394_c0), EC 1.3.1.9
   H+ + NADH + trans-3-cis-9-palmitoleoyl-[acyl-carrier protein] <=> NAD + Hexadecenoyl-ACP  (cytosol)
   Genes: OCPOBL_12825

48. 3-oxoacyl-[acyl-carrier-protein] synthase (n-C18:1) (rxn08002_c0), EC 2.3.1.179, 2.3.1.41
   H+ + Malonyl-acyl-carrierprotein- + Hexadecenoyl-ACP => CO2 + ACP + 3-oxo-cis-vacc-11-enoyl-[acyl-carrier protein]  (cytosol)
   Genes: OCPOBL_03330

49. 3-oxoacyl-[acyl-carrier-protein] reductase (n-C18:1) (rxn07993_c0), EC 1.1.1.100
   H+ + NADPH + 3-oxo-cis-vacc-11-enoyl-[acyl-carrier protein] <=> NADP + (R)-3-hydroxy-cis-vacc-11-enoyl-[acyl-carrier protein]  (cytosol)
   Genes: OCPOBL_15240 or OCPOBL_21570

50. 3-hydroxyacyl-[acyl-carrier-protein] dehydratase (n-C18:1) (rxn07980_c0), EC 4.2.1.59, 4.2.1.58, 4.2.1.60, 4.2.1.61
   (R)-3-hydroxy-cis-vacc-11-enoyl-[acyl-carrier protein] => H2O + trans-3-cis-11-vacceoyl-[acyl-carrier protein]  (cytosol)
   Genes: OCPOBL_03340

51. enoyl-[acyl-carrier-protein] reductase (NADH) (n-C18:1) (rxn08398_c0), EC 1.3.1.9
   H+ + NADH + trans-3-cis-11-vacceoyl-[acyl-carrier protein] <=> NAD + Octadecenoyl-ACP  (cytosol)
   Genes: OCPOBL_12825

52. b-ketoacyl synthetase (Iso-C14:0) (rxn13667_c0), EC 2.3.1.179, 2.3.1.41
   12 H+ + 8 NADPH + 4 Malonyl-acyl-carrierprotein- + Iso-C6:0 ACP => 4 H2O + 4 CO2 + 8 NADP + 4 ACP + Iso-C14:0 ACP  (cytosol)
   Genes: OCPOBL_03330

53. b-ketoacyl synthetase (Iso-C15:0) (rxn13668_c0), EC 2.3.1.179, 2.3.1.41
   12 H+ + 8 NADPH + 4 Malonyl-acyl-carrierprotein- + Iso-C7:0 ACP => 4 H2O + 4 CO2 + 8 NADP + 4 ACP + iso-C15:0 ACP  (cytosol)
   Genes: OCPOBL_03330

54. b-ketoacyl synthetase (C15:0) (rxn13669_c0), EC 2.3.1.179, 2.3.1.41
   15 H+ + 10 NADPH + 5 Malonyl-acyl-carrierprotein- + Fatty Acid (n-C5:0 ACP) => 5 H2O + 5 CO2 + 10 NADP + 5 ACP + pentadecanoyl-ACP (n-C15:0ACP)  (cytosol)
   Genes: OCPOBL_03330

55. b-ketoacyl synthetase (Iso-C16:0) (rxn13671_c0), EC 2.3.1.179, 2.3.1.41
   15 H+ + 10 NADPH + 5 Malonyl-acyl-carrierprotein- + Iso-C6:0 ACP => 5 H2O + 5 CO2 + 10 NADP + 5 ACP + Iso-C16:0 ACP  (cytosol)
   Genes: OCPOBL_03330

56. b-ketoacyl synthetase (C17:0) (rxn13673_c0), EC 2.3.1.179, 2.3.1.41
   18 H+ + 12 NADPH + 6 Malonyl-acyl-carrierprotein- + Fatty Acid (n-C5:0 ACP) => 6 H2O + 6 CO2 + 12 NADP + 6 ACP + heptadecanoyl-ACP (n-C17:0ACP)  (cytosol)
   Genes: OCPOBL_03330